Nucleotide metabolism in Arabidopsis thaliana
Subsystem of Model Exported from COBRA Toolbox (emilpaulitz/PCM), a genome-scale metabolic model of Arabidopsis thaliana. It holds 45 reactions and 44 genes.

1. N6-(1,2-dicarboxyethyl)AMP AMP-lyase (fumarate-forming), EC 4.3.2.2
   adenylo-succinate => Adenosine 5-monophosphate + Fumarate  (chloroplast)
   Rhea 16853, 16854; KEGG R01083; MetaNetX MNXR190613

2. ATP:AMP phosphotransferase, EC 2.7.4.3
   Adenosine 5-triphosphate + Adenosine 5-monophosphate <=> 2 Adenosine 5-diphosphate  (chloroplast)
   Genes: KIW84_010529
   Rhea 12973, 12974; KEGG R00127; MetaNetX MNXR95450

3. ATP:IDP phosphotransferase, EC 2.7.4.6
   Adenosine 5-triphosphate + H+, proton + IDP <=> Adenosine 5-diphosphate + ITP  (chloroplast)
   Genes: KIW84_041998 or KIW84_070730
   Rhea 30347, 30348; KEGG R00722; MetaNetX MNXR189751

4. ATP:UMP phosphotransferase, EC 2.7.4.14, 2.7.4.22
   Adenosine 5-triphosphate + Uridine 5-phosphate <=> Adenosine 5-diphosphate + Uridine diphosphate  (chloroplast)
   Genes: AT3G18680 [At3g18680]
   Rhea 24400, 24401; KEGG R00158; MetaNetX MNXR188974

5. ATP:dTDP phosphotransferase, EC 2.7.4.6
   Adenosine 5-triphosphate + H+, proton + dTDP <=> Adenosine 5-diphosphate + dTTP  (chloroplast)
   Genes: NDPK3 [At4g11010] or NDPK2 [At5g63310] or AT4G23900 [At4g23900]
   Rhea 27682, 27683; KEGG R02093; MetaNetX MNXR101937

6. ATP:dCDP phosphotransferase, EC 2.7.4.6
   Adenosine 5-triphosphate + H+, proton + dCDP <=> Adenosine 5-diphosphate + dCTP  (chloroplast)
   Genes: NDPK3 [At4g11010] or NDPK2 [At5g63310] or AT4G23900 [At4g23900]
   Rhea 27678, 27679; KEGG R02326; MetaNetX MNXR101939

7. ATP:dUDP phosphotransferase, EC 2.7.4.6
   Adenosine 5-triphosphate + dUDP <=> Adenosine 5-diphosphate + dUTP  (chloroplast)
   Genes: NDPK3 [At4g11010] or NDPK2 [At5g63310] or AT4G23900 [At4g23900]
   Rhea 28582, 28583; KEGG R02331; MetaNetX MNXR101938

8. ATP:GMP phosphotransferase, EC 2.7.4.8
   Adenosine 5-triphosphate + GMP <=> Adenosine 5-diphosphate + Guanosine diphosphate + 2 H+, proton  (chloroplast)
   Genes: AT3G06200 [At3g06200]
   Rhea 20780, 20781; KEGG R00332; MetaNetX MNXR188119
   Note: Imported from aragem model, gpr from Uniprot

9. ATP:CMP phosphotransferase, EC 2.7.4.14, 2.7.4.25
   Adenosine 5-triphosphate + Cytidine 5-monophosphate <=> Adenosine 5-diphosphate + CDP  (chloroplast)
   Genes: A0A699GDF5
   Rhea 11600, 11601; KEGG R00512; MetaNetX MNXR190870
   Note: Imported from aragem model, gpr from Uniprot

10. 2'-deoxyadenosine 5'-diphosphate:oxidized-thioredoxin 2'-oxidoreductase, EC 1.17.4.1
   Adenosine 5-diphosphate + Thioredoxin => H2O, water + dADP + Thioredoxin disulfide  (chloroplast)
   KEGG R02017; MetaNetX MNXR146315
   Note: Evidence and GPR from Uniprot or BRENDA

11. ATP pyrophosphohydrolase, EC 3.1.4.1, 3.6.1.8, 3.6.1.9
   H2O, water + Adenosine 5-triphosphate => Diphosphate, Pyrophosphate + Adenosine 5-monophosphate + H+, proton  (chloroplast)
   Rhea 14245, 14246; KEGG R00087; MetaNetX MNXR145807

12. AMP:diphosphate phospho-D-ribosyltransferase, EC 2.4.2.7
   Diphosphate, Pyrophosphate + Adenosine 5-monophosphate <=> 5-Phosphoribosyl 1-pyrophosphate + Adenine  (chloroplast)
   Genes: APT1 [At1g27450]
   Rhea 16609, 16610; KEGG R00190; MetaNetX MNXR190607

13. UMP:diphosphate phospho-alpha-D-ribosyltransferase, EC 2.4.2.9
   Diphosphate, Pyrophosphate + Uridine 5-phosphate <=> Uracil + 5-Phosphoribosyl 1-pyrophosphate  (chloroplast)
   Genes: UPP [At3g53900]
   Rhea 13017, 13018; KEGG R00966; MetaNetX MNXR198519

14. adenosine 5'-monophosphate phosphohydrolase, EC 3.1.3.5
   H2O, water + Adenosine 5-monophosphate => Orthophosphate + Adenosine  (chloroplast)
   Genes: GRMZM2G044819_T01.CDS or GRMZM2G044819_T02.CDS or GRMZM2G044819_T03.CDS
   Rhea 29375, 29376; KEGG R00183; MetaNetX MNXR188533
   Note: Evidence and GPR from Uniprot or BRENDA

15. ATP:adenosine 5'-phosphotransferase, EC 2.7.1.20
   Adenosine 5-triphosphate + Adenosine => Adenosine 5-diphosphate + Adenosine 5-monophosphate + H+, proton  (chloroplast)
   Genes: GRMZM2G144245_T01.CDS or GRMZM2G051842_T01.CDS or GRMZM2G171400_T01.CDS or GRMZM2G473104_T01.CDS or GRMZM2G072091_T01.CDS or GRMZM2G121128_T01.CDS or GRMZM2G051842_T02.CDS
   Rhea 20824, 20825; KEGG R00185; MetaNetX MNXR190585
   Note: Evidence and GPR from Uniprot or BRENDA

16. AMP aminohydrolase, EC 3.5.4.17, 3.5.4.6
   H2O, water + Adenosine 5-monophosphate + H+, proton => Ammonia + Inosine 5-Monophosphate  (chloroplast)
   Genes: Potri.006G102000 or Potri.016G119300 or Potri.010G034800
   Rhea 14777, 14778; KEGG R00181; MetaNetX MNXR190279
   Note: Evidence and GPR from Uniprot or BRENDA

17. IMP:NAD+ oxidoreductase, EC 1.1.1.205
   H2O, water + NAD+ + H+, proton + Inosine 5-Monophosphate <=> NADH + Xanthosine 5'-phosphate  (chloroplast)
   Genes: GRMZM2G035042_T01.CDS
   Rhea 11708, 11709; KEGG R01130; MetaNetX MNXR188253
   Note: Evidence and GPR from Uniprot or BRENDA

18. xanthosine-5'-phosphate:L-glutamine amido-ligase (AMP-forming), EC 6.3.5.2
   H2O, water + Adenosine 5-triphosphate + Glutamine + Xanthosine 5'-phosphate => Diphosphate, Pyrophosphate + Adenosine 5-monophosphate + Glutamate + 2 H+, proton + GMP  (chloroplast)
   Genes: GRMZM2G029573_T02.CDS or GRMZM2G029573_T03.CDS or GRMZM2G029573_T04.CDS or GRMZM2G147450_T03.CDS or GRMZM2G147450_T01.CDS or GRMZM2G147450_T02.CDS or GRMZM2G029573_T01.CDS
   Rhea 11680, 11681; KEGG R01231; MetaNetX MNXR188149
   Note: Evidence and GPR from Uniprot or BRENDA

19. ATP:dGDP phosphotransferase, EC 2.7.4.6
   Adenosine 5-triphosphate + H+, proton + dGDP => Adenosine 5-diphosphate + dGTP  (chloroplast)
   Genes: NDPK3 [At4g11010] or NDPK2 [At5g63310] or AT4G23900 [At4g23900]
   Rhea 27690, 27691; KEGG R01857; MetaNetX MNXR96118

20. ATP:dTMP phosphotransferase, EC 2.7.4.12, 2.7.4.9
   Adenosine 5-triphosphate + H+, proton + dTMP => Adenosine 5-diphosphate + dTDP  (chloroplast)
   Rhea 13517, 13518; KEGG R02094; MetaNetX MNXR97804
   Note: Imported from aragem model, gpr from Uniprot

21. ATP:deoxyuridine 5'-phosphotransferase, EC 2.7.1.145, 2.7.1.21
   Adenosine 5-triphosphate + H+, proton + Deoxyuridine => Adenosine 5-diphosphate + dUMP  (chloroplast)
   Rhea 28206, 28207; KEGG R02099; MetaNetX MNXR97817
   Note: Imported from aragem model, gpr from Uniprot

22. 5,10-methylenetetrahydrofolate,NADPH:dUMP C-methyltransferase, EC 2.1.1.148
   NADPH + H+, proton + 5,10-Methylenetetrahydrofolate + dUMP => NADP+ + 5,6,7,8-Tetrahydrofolate + dTMP  (chloroplast)
   Genes: GRMZM2G003109_T01.CDS or GRMZM2G161337_T02.CDS or GRMZM2G161337_T01.CDS or GRMZM2G161337_T03.CDS or AC206201.3_FGT004.CDS
   Rhea 29043, 29044; KEGG R06613; MetaNetX MNXR188918
   Note: Evidence and GPR from Uniprot or BRENDA

23. 2'-deoxyguanosine 5'-diphosphate:oxidized-thioredoxin 2'-oxidoreductase, EC 1.17.4.1
   Guanosine diphosphate + 3 H+, proton + Thioredoxin => H2O, water + dGDP + Thioredoxin disulfide  (chloroplast)
   KEGG R02019; MetaNetX MNXR146321
   Note: Evidence and GPR from Uniprot or BRENDA

24. GTP phosphohydrolase, EC 3.6.1.5, 3.6.5.1, 3.6.5.2, 3.6.5.3
   H2O, water + Guanosine triphosphate => Orthophosphate + Guanosine diphosphate + H+, proton  (chloroplast)
   Genes: OtCpg00250
   Rhea 19669, 19670; KEGG R00335; MetaNetX MNXR188537
   Note: Imported from aragem model, gpr from Uniprot

25. 2'-deoxycytidine diphosphate:oxidized-thioredoxin 2'-oxidoreductase, EC 1.17.4.1
   3 H+, proton + CDP + Thioredoxin => H2O, water + dCDP + Thioredoxin disulfide  (chloroplast)
   KEGG R02024; MetaNetX MNXR146327
   Note: Evidence and GPR from Uniprot or BRENDA

26. cytidine-5'-monophosphate phosphohydrolase, EC 3.1.3.5, 3.1.3.91
   H2O, water + Cytidine 5-monophosphate => Orthophosphate + Cytidine  (chloroplast)
   Genes: GRMZM2G044819_T01.CDS or GRMZM2G044819_T02.CDS or GRMZM2G044819_T03.CDS
   Rhea 29367, 29368; KEGG R00511; MetaNetX MNXR188531
   Note: Evidence and GPR from Uniprot or BRENDA

27. ATP:cytidine 5'-phosphotransferase, EC 2.7.1.213, 2.7.1.48
   Adenosine 5-triphosphate + Cytidine => Adenosine 5-diphosphate + Cytidine 5-monophosphate + H+, proton  (chloroplast)
   Genes: UKL2 [At3g27190] or UK/UPRT1 [At5g40870]
   Rhea 24674, 24675; KEGG R00513; MetaNetX MNXR190860
   Note: Imported from aragem model, gpr from Uniprot

28. dUTP nucleotidohydrolase, EC 3.6.1.23
   H2O, water + H+, proton + dUTP => Diphosphate, Pyrophosphate + dUMP  (chloroplast)
   Genes: unknown gene
   Rhea 10248, 10249; KEGG R02100; MetaNetX MNXR97822
   Note: Evidence and GPR from Uniprot or BRENDA

29. cytidine aminohydrolase, EC 3.5.4.5
   H2O, water + H+, proton + Cytidine => Ammonia + Uridine  (chloroplast)
   Genes: Potri.006G150600 or Potri.018G066400
   Rhea 16069, 16070; KEGG R01878; MetaNetX MNXR190856
   Note: Evidence and GPR from Uniprot or BRENDA

30. ATP:uridine 5'-phosphotransferase, EC 2.7.1.213, 2.7.1.48
   Adenosine 5-triphosphate + Uridine => Adenosine 5-diphosphate + H+, proton + Uridine 5-phosphate  (chloroplast)
   Genes: UKL2 [At3g27190] or UK/UPRT1 [At5g40870]
   Rhea 16825, 16826; KEGG R00964; MetaNetX MNXR188986
   Note: Imported from aragem model, gpr from Uniprot

31. UTP:formate 2'-oxidoreductase, EC 1.1.98.6
   Formate + Uridine triphosphate + H+, proton => H2O, water + CO2, carbon dioxide + dUTP  (chloroplast)
   Rhea 51628, 51629; KEGG R11635; MetaNetX MNXR123408
   Note: Evidence and GPR from Uniprot or BRENDA

32. uridine 5'-monophosphate phosphohydrolase, EC 3.1.3.5
   H2O, water + Uridine 5-phosphate => Orthophosphate + Uridine  (chloroplast)
   Genes: GRMZM2G044819_T01.CDS or GRMZM2G044819_T02.CDS or GRMZM2G044819_T03.CDS
   Rhea 29359, 29360; KEGG R00963; MetaNetX MNXR188529
   Note: Evidence and GPR from Uniprot or BRENDA

33. GTP:uridine 5'-phosphotransferase, EC 2.7.1.48
   Guanosine triphosphate + Uridine => Guanosine diphosphate + H+, proton + Uridine 5-phosphate  (chloroplast)
   Genes: UKL2 [At3g27190] or UK/UPRT1 [At5g40870]
   Rhea 27650, 27651; KEGG R00968; MetaNetX MNXR188988
   Note: Imported from aragem model, gpr from Uniprot

34. ATP:guanosine 5'-phosphotransferase, EC 2.7.1.73
   Adenosine 5-triphosphate + H+, proton + Guanosine => Adenosine 5-diphosphate + GMP  (chloroplast)
   Rhea 27710, 27711; KEGG R01228; MetaNetX MNXR188159
   Note: Evidence and GPR from Uniprot or BRENDA

35. guanosine 5'-monophosphate phosphohydrolase, EC 3.1.3.5
   H2O, water + GMP => Orthophosphate + 2 H+, proton + Guanosine  (chloroplast)
   Genes: GRMZM2G044819_T01.CDS or GRMZM2G044819_T02.CDS or GRMZM2G044819_T03.CDS
   Rhea 27714, 27715; KEGG R01227; MetaNetX MNXR188143
   Note: Evidence and GPR from Uniprot or BRENDA

36. deoxycytidine aminohydrolase, EC 3.5.4.5
   H2O, water + H+, proton + Deoxycytidine => Ammonia + Deoxyuridine  (chloroplast)
   Genes: Potri.006G150600 or Potri.018G066400
   Rhea 13433, 13434; KEGG R02485; MetaNetX MNXR97207
   Note: Evidence and GPR from Uniprot or BRENDA

37. dCMP aminohydrolase, EC 3.5.4.12
   H2O, water + H+, proton + dCMP => Ammonia + dUMP  (chloroplast)
   Genes: Potri.012G097800 or Potri.015G096400
   Rhea 22924, 22925; KEGG R01663; MetaNetX MNXR155691
   Note: Evidence and GPR from Uniprot or BRENDA

38. ATP:GDP phosphotransferase, EC 2.7.4.6
   Adenosine 5-triphosphate + Guanosine diphosphate => Adenosine 5-diphosphate + Guanosine triphosphate  (chloroplast)
   Genes: KIW84_041998 or KIW84_070730
   Rhea 27686, 27687; KEGG R00330; MetaNetX MNXR190718

39. GTP:cytidine 5'-phosphotransferase, EC 2.7.1.48
   Guanosine triphosphate + Cytidine => Guanosine diphosphate + Cytidine 5-monophosphate + H+, proton  (chloroplast)
   Genes: UKL2 [At3g27190] or UK/UPRT1 [At5g40870]
   Rhea 28162, 28163; KEGG R00517; MetaNetX MNXR190862
   Note: Imported from aragem model, gpr from Uniprot

40. dCTP aminohydrolase, EC 3.5.4.13
   H2O, water + dCTP => Ammonia + 3 H+, proton + dUTP  (chloroplast)
   Rhea 22680, 22681; KEGG R02325; MetaNetX MNXR155694
   Note: Evidence and GPR from Uniprot or BRENDA

41. xanthosine-5'-phosphate:ammonia ligase (AMP-forming), EC 6.3.5.2
   Adenosine 5-triphosphate + Ammonia + Xanthosine 5'-phosphate => Diphosphate, Pyrophosphate + Adenosine 5-monophosphate + 2 H+, proton + GMP  (chloroplast)
   Rhea 18301, 18302; KEGG R01230; MetaNetX MNXR188147
   Note: Evidence and GPR from Uniprot or BRENDA

42. ATP:dADP phosphotransferase, EC 2.7.4.6
   Adenosine 5-triphosphate + dADP => Adenosine 5-diphosphate + dATP  (chloroplast)
   Genes: KIW84_041998 or KIW84_070730
   Rhea 27674, 27675; KEGG R01137; MetaNetX MNXR101940

43. ATP:CDP phosphotransferase, EC 2.7.4.6
   Adenosine 5-triphosphate + CDP => Adenosine 5-diphosphate + Cytidine triphosphate  (chloroplast)
   Genes: KIW84_041998 or KIW84_070730
   Rhea 25237, 25238; KEGG R00570; MetaNetX MNXR188503

44. ATP:UDP phosphotransferase, EC 2.7.4.6
   Adenosine 5-triphosphate + Uridine diphosphate => Adenosine 5-diphosphate + Uridine triphosphate  (chloroplast)
   Genes: KIW84_041998 or KIW84_070730
   Rhea 25098, 25099; KEGG R00156; MetaNetX MNXR188501

45. 2'-deoxyuridine 5'-diphosphate:oxidized-thioredoxin 2'-oxidoreductase, EC 1.17.4.1
   Uridine diphosphate + Thioredoxin => H2O, water + dUDP + Thioredoxin disulfide  (chloroplast)
   KEGG R02018; MetaNetX MNXR146333
   Note: Evidence and GPR from Uniprot or BRENDA

Genes: KIW84_010529, KIW84_041998, KIW84_070730, AT3G18680, APT1, OtCpg00250, UKL2, UK/UPRT1, NDPK3, NDPK2, AT4G23900, AT3G06200, A0A699GDF5, UPP, GRMZM2G044819_T01.CDS, GRMZM2G044819_T02.CDS, GRMZM2G044819_T03.CDS, GRMZM2G144245_T01.CDS, GRMZM2G051842_T01.CDS, GRMZM2G171400_T01.CDS, GRMZM2G473104_T01.CDS, GRMZM2G072091_T01.CDS, GRMZM2G121128_T01.CDS, GRMZM2G051842_T02.CDS, GRMZM2G035042_T01.CDS, GRMZM2G029573_T02.CDS, GRMZM2G029573_T03.CDS, GRMZM2G029573_T04.CDS, GRMZM2G147450_T03.CDS, GRMZM2G147450_T01.CDS, GRMZM2G147450_T02.CDS, GRMZM2G029573_T01.CDS, GRMZM2G003109_T01.CDS, GRMZM2G161337_T02.CDS, GRMZM2G161337_T01.CDS, GRMZM2G161337_T03.CDS, AC206201.3_FGT004.CDS, Potri.006G150600, Potri.018G066400, Potri.006G102000, Potri.016G119300, Potri.010G034800, Potri.012G097800, Potri.015G096400